EMBL GEMs Halomonas campaniensis LS21: Transport, Outer Membrane Porin
Organism: Halomonas campaniensis LS21
152 reactions and 7 genes.
The model file names no subsystems; reactions are grouped by the subsystem or pathway that their identifiers have in BiGG, VMH, KEGG or MetaCyc, so a group may be only a fragment of its pathway.

1. 3 hydroxyphenylacetic acid transport via diffusion extracellular to periplasm (3hoxpactex)
   3 Hydroxyphenylacetic acid [extracellular space] <=> 3 Hydroxyphenylacetic acid [periplasm]
   Genes: WP_038480504.1 or WP_038486002.1 or WP_038486062.1

2. 3-hydroxypropionate transport via diffusion (extracellular to periplasm) (3HPPtex)
   3-Hydroxypropanoate [extracellular space] <=> 3-Hydroxypropanoate [periplasm]
   Genes: WP_038480504.1 or WP_038486002.1

3. LalaDgluMdap (tripeptide) transport via diffusion (extracellular to periplasm) (3PEPTtex)
   L-alanine-D-glutamate-meso-2,6-diaminoheptanedioate [extracellular space] <=> L-alanine-D-glutamate-meso-2,6-diaminoheptanedioate [periplasm]
   Genes: WP_038480504.1 or WP_038486002.1

4. 4-hydroxyphenylacetaldehyde transport via diffusion (extracellular to periplasm) (4HOXPACDtex)
   4-Hydroxyphenylacetaldehyde [extracellular space] <=> 4-Hydroxyphenylacetaldehyde [periplasm]
   Genes: WP_038480504.1 or WP_038486002.1

5. LalaDgluMdapDala (pentapeptide) transport via diffusion (extracellular to periplasm) (4PEPTtex)
   L-alanine-D-glutamate-meso-2,6-diaminoheptanedioate-D-alanine [extracellular space] <=> L-alanine-D-glutamate-meso-2,6-diaminoheptanedioate-D-alanine [periplasm]
   Genes: WP_038480504.1 or WP_038486002.1

6. 5-Dehydro-D-gluconate transport via diffusion (extracellular to periplasm) (5DGLCNtex)
   5-Dehydro-D-gluconate [extracellular space] <=> 5-Dehydro-D-gluconate [periplasm]
   Genes: WP_038480504.1 or WP_038486002.1

7. 4-aminobutyrate transport via diffusion (extracellular to periplasm) (ABUTtex)
   4-Aminobutanoate [extracellular space] <=> 4-Aminobutanoate [periplasm]
   Genes: WP_038480504.1 or WP_038486002.1

8. Acetoacetate transport via diffusion (extracellular to periplasm) (ACACtex)
   Acetoacetate [extracellular space] <=> Acetoacetate [periplasm]
   Genes: WP_038480504.1 or WP_038486002.1

9. Acetaldehyde transport via diffusion (extracellular to periplasm) (ACALDtex)
   Acetaldehyde [extracellular space] <=> Acetaldehyde [periplasm]
   Genes: WP_038480504.1 or WP_038486002.1

10. N-Acetyl-D-glucosamine transport via diffusion (extracellular to periplasm) (ACGAtex)
   N-Acetyl-D-glucosamine [extracellular space] <=> N-Acetyl-D-glucosamine [periplasm]
   Genes: WP_038480504.1 or WP_038486002.1

11. O-Acetyl-L-serine transport via diffusion (extracellular to periplasm) (ACSERtex)
   O-Acetyl-L-serine [extracellular space] <=> O-Acetyl-L-serine [periplasm]
   Genes: WP_038480504.1 or WP_038486002.1

12. Acetate transport via diffusion (extracellular to periplasm) (ACtex)
   Acetate [extracellular space] <=> Acetate [periplasm]
   Genes: WP_038480504.1 or WP_038483911.1 or WP_038486002.1

13. Adenine transport via diffusion (extracellular to periplasm) (ADEtex)
   Adenine [extracellular space] <=> Adenine [periplasm]
   Genes: WP_038480504.1 or WP_038486002.1

14. Agmatine transport via diffusion (extracellular to periplasm) (AGMtex)
   Agmatine [extracellular space] <=> Agmatine [periplasm]
   Genes: WP_038480504.1 or WP_038486002.1

15. D-alanyl-D-alanine (DalaDala) transport via diffusion (extracellular to periplasm) (ALAALAtex)
   D-Alanyl-D-alanine [extracellular space] <=> D-Alanyl-D-alanine [periplasm]
   Genes: WP_038480504.1 or WP_038486002.1

16. L-alanine transport via diffusion (extracellular to periplasm) (ALAtex)
   L-Alanine [extracellular space] <=> L-Alanine [periplasm]
   Genes: WP_038480504.1 or WP_038486002.1

17. Allantoin transport via diffusion (extracellular to periplasm) (ALLTNtex)
   Allantoin [extracellular space] <=> Allantoin [periplasm]
   Genes: WP_038480504.1 or WP_038486002.1

18. GlcNAc-anhMurNAc transport via diffusion (extracellular to periplasm) (ANHGMtex)
   N-Acetyl-D-glucosamine(anhydrous)N-Acetylmuramic acid [extracellular space] <=> N-Acetyl-D-glucosamine(anhydrous)N-Acetylmuramic acid [periplasm]
   Genes: WP_038480504.1 or WP_038486002.1

19. L-arabinose transport via diffusion (extracellular to periplasm) (ARBtex)
   L-Arabinose [extracellular space] <=> L-Arabinose [periplasm]
   Genes: WP_038480504.1 or WP_038486002.1

20. L-arginine transport via diffusion (extracellular to periplasm) (ARGtex)
   L-Arginine [extracellular space] <=> L-Arginine [periplasm]
   Genes: WP_038480504.1 or WP_038486002.1

21. L-asparagine transport via diffusion (extracellular to periplasm) (ASNtex)
   L-Asparagine [extracellular space] <=> L-Asparagine [periplasm]
   Genes: WP_038480504.1 or WP_038486002.1

22. Arsenite transport via diffusion (extracellular to periplasm) (ASO3tex)
   Arsenite [extracellular space] <=> Arsenite [periplasm]
   Genes: WP_038480504.1 or WP_038486002.1

23. L-aspartate transport via diffusion (extracellular to periplasm) (ASPtex)
   L-Aspartate [extracellular space] <=> L-Aspartate [periplasm]
   Genes: WP_038480504.1 or WP_038486002.1

24. Butyrate transport via diffusion (extracellular to periplasm) (BUTtex)
   Butyrate (n-C4:0) [extracellular space] <=> Butyrate (n-C4:0) [periplasm]
   Genes: WP_038480504.1 or WP_038483911.1 or WP_038486002.1

25. Calcium (Ca+2) transport via diffusion (extracellular to periplasm) (CA2tex), EC 3.6.3.8
   Calcium [extracellular space] <=> Calcium [periplasm]
   Genes: WP_038480504.1 or WP_038483911.1 or WP_038486002.1

26. L-Cysteinylglycine transport via diffusion (extracellular to periplasm) (CGLYtex)
   Cys-Gly [extracellular space] <=> Cys-Gly [periplasm]
   Genes: WP_038480504.1 or WP_038486002.1

27. Choline transport via diffusion (extracellular to periplasm) (CHLtex)
   Choline [extracellular space] <=> Choline [periplasm]
   Genes: WP_038480504.1 or WP_038486002.1

28. Chitobiose transport via diffusion (extracellular to periplasm) (CHTBStex)
   N,N'-diacetylchitobiose [extracellular space] <=> N,N'-diacetylchitobiose [periplasm]
   Genes: WP_038480504.1 or WP_038486002.1

29. Citrate transport via diffusion (extracellular to periplasm) (CITtex)
   Citrate [extracellular space] <=> Citrate [periplasm]
   Genes: WP_038480504.1 or WP_038486002.1

30. Cellobiose transport transport via diffusion extracellular to periplasm (CLBtex)
   Cellobiose [extracellular space] <=> Cellobiose [periplasm]
   Genes: WP_038480504.1 or WP_038486002.1 or WP_038486062.1

31. Cellobiose transport via permease (CLBtpp)
   Cellobiose [periplasm] => Cellobiose [cytosol]

32. Chloride (Cl-1) transport via diffusion (extracellular to periplasm) (CLtex)
   Chloride [extracellular space] <=> Chloride [periplasm]
   Genes: WP_038480504.1 or WP_038483911.1 or WP_038486002.1

33. Chloramphenicol transport via diffusion (extracellular to periplasm) (CMtex)
   Chloramphenicol [extracellular space] <=> Chloramphenicol [periplasm]
   Genes: WP_038480504.1 or WP_038486002.1

34. CO2 transport via diffusion (extracellular to periplasm) (CO2tex)
   CO2 [extracellular space] <=> CO2 [periplasm]
   Genes: WP_038480504.1 or WP_038483911.1 or WP_038486002.1

35. Cobalt (Co+2) transport via diffusion (extracellular to periplasm) (COBALT2tex)
   Co2+ [extracellular space] <=> Co2+ [periplasm]
   Genes: WP_038480504.1 or WP_038483911.1 or WP_038486002.1

36. Copper (Cu+2) transport via diffusion (extracellular to periplasm) (CU2tex)
   Cu2+ [extracellular space] <=> Cu2+ [periplasm]
   Genes: WP_038480504.1 or WP_038483911.1 or WP_038486002.1

37. Copper (Cu+1) transport via diffusion (extracellular to periplasm) (CUtex)
   Cu+ [extracellular space] <=> Cu+ [periplasm]
   Genes: WP_038480504.1 or WP_038483911.1 or WP_038486002.1

38. Cyanate transport via diffusion (extracellular to periplasm) (CYNTtex)
   Cyanate [extracellular space] <=> Cyanate [periplasm]
   Genes: WP_038480504.1 or WP_038486002.1

39. L-cysteine transport via diffusion (extracellular to periplasm) (CYStex)
   L-Cysteine [extracellular space] <=> L-Cysteine [periplasm]
   Genes: WP_038480504.1 or WP_038486002.1

40. Cytidine transport via diffusion (extracellular to periplasm) (CYTDtex)
   Cytidine [extracellular space] <=> Cytidine [periplasm]
   Genes: WP_038480504.1 or WP_038486002.1

41. D-Alanine transport via diffusion (extracellular to periplasm) (DALAtex)
   D-Alanine [extracellular space] <=> D-Alanine [periplasm]
   Genes: WP_038480504.1 or WP_038486002.1

42. D-arabinose transport via diffusion (extracellular to periplasm) (DARBtex)
   D Arabinose [extracellular space] <=> D Arabinose [periplasm]
   Genes: WP_038480504.1 or WP_038486002.1 or WP_038486062.1

43. Decanoate transport via diffusion (extracellular to periplasm) (DCAtex)
   Decanoate (n-C10:0) [extracellular space] <=> Decanoate (n-C10:0) [periplasm]
   Genes: WP_038480504.1 or WP_038486002.1

44. 2-dehydro-3-deoxy-D-gluconate transport via diffusion (extracellular to periplasm) (DDGLCNtex)
   2-Dehydro-3-deoxy-D-gluconate [extracellular space] <=> 2-Dehydro-3-deoxy-D-gluconate [periplasm]
   Genes: WP_038480504.1 or WP_038486002.1

45. Dimethyl sulfoxide transport via diffusion (extracellular to periplasm) (DMSOtex)
   Dimethyl sulfoxide [extracellular space] <=> Dimethyl sulfoxide [periplasm]
   Genes: WP_038480504.1 or WP_038486002.1

46. Dimethyl sulfide transport via diffusion (extracellular to periplasm) (DMStex)
   Dimethyl sulfide [extracellular space] <=> Dimethyl sulfide [periplasm]
   Genes: WP_038480504.1 or WP_038486002.1

47. Doxorubicin transport via diffusion (extracellular to periplasm) (DOXRBCNtex)
   Doxorubicin [extracellular space] <=> Doxorubicin [periplasm]
   Genes: WP_038480504.1 or WP_038486002.1

48. Ethanol transport via diffusion (extracellular to periplasm) (ETOHtex)
   Ethanol [extracellular space] <=> Ethanol [periplasm]
   Genes: WP_038480504.1 or WP_038483911.1 or WP_038486002.1

49. Formaldehyde transport via diffusion (extracellular to periplasm) (FALDtex)
   Formaldehyde [extracellular space] <=> Formaldehyde [periplasm]
   Genes: WP_038480504.1 or WP_038486002.1

50. Iron (II) transport via diffusion (extracellular to periplasm) (FE2tex)
   Fe2+ [extracellular space] <=> Fe2+ [periplasm]
   Genes: WP_038480504.1 or WP_038483911.1 or WP_038486002.1

51. Iron (III) transport via diffusion (extracellular to periplasm) (FE3tex)
   Fe3+ [extracellular space] <=> Fe3+ [periplasm]
   Genes: WP_038480504.1 or WP_038483911.1 or WP_038486002.1

52. Formamide transport via diffusion extracellular to periplasm (FOAMtex)
   Formamide [extracellular space] <=> Formamide [periplasm]
   Genes: WP_038480504.1 or WP_038486002.1

53. Formate transport via diffusion (extracellular to periplasm) (FORtex)
   Formate [extracellular space] <=> Formate [periplasm]
   Genes: WP_038480504.1 or WP_038483911.1 or WP_038486002.1

54. D-fructose transport via diffusion (extracellular to periplasm) (FRUtex)
   D-Fructose [extracellular space] <=> D-Fructose [periplasm]
   Genes: WP_038480504.1 or WP_038486002.1

55. Fumarate transport via diffusion (extracellular to periplasm) (FUMtex)
   Fumarate [extracellular space] <=> Fumarate [periplasm]
   Genes: WP_038480504.1 or WP_038486002.1

56. Fusidic acid transport via diffusion (extracellular to periplasm) (FUSAtex)
   Fusidic acid [extracellular space] <=> Fusidic acid [periplasm]
   Genes: WP_038480504.1 or WP_038486002.1

57. Glycero-3-phosphocholine transport via diffusion (extracellular to periplasm) (G3PCtex)
   Sn-Glycero-3-phosphocholine [extracellular space] <=> Sn-Glycero-3-phosphocholine [periplasm]
   Genes: WP_038480504.1 or WP_038486002.1

58. Glycero-3-phosphoethanolamine transport via diffusion (extracellular to periplasm) (G3PEtex)
   Sn-Glycero-3-phosphoethanolamine [extracellular space] <=> Sn-Glycero-3-phosphoethanolamine [periplasm]
   Genes: WP_038480504.1 or WP_038486002.1

59. Glycerophoglycerol transport via diffusion (extracellular to periplasm) (G3PGtex)
   Glycerophosphoglycerol [extracellular space] <=> Glycerophosphoglycerol [periplasm]
   Genes: WP_038480504.1 or WP_038486002.1

60. Glycero-3-phospho-1-inositol transport via diffusion (extracellular to periplasm) (G3PItex)
   Sn-Glycero-3-phospho-1-inositol [extracellular space] <=> Sn-Glycero-3-phospho-1-inositol [periplasm]
   Genes: WP_038480504.1 or WP_038486002.1

61. Glycerophosphserine transport via diffusion (extracellular to periplasm) (G3PStex)
   Glycerophosphoserine [extracellular space] <=> Glycerophosphoserine [periplasm]
   Genes: WP_038480504.1 or WP_038486002.1

62. D-gluconate transport via diffusion (extracellular to periplasm) (GLCNtex)
   D-Gluconate [extracellular space] <=> D-Gluconate [periplasm]
   Genes: WP_038480504.1 or WP_038486002.1

63. Glucose transport via diffusion (extracellular to periplasm) (GLCtex)
   D-Glucose [extracellular space] <=> D-Glucose [periplasm]
   Genes: WP_038480504.1 or WP_038486002.1

64. D-glucuronate 1-phosphate transport via diffusion (extracellular to periplasm) (GLCUR1Ptex)
   D-Glucuronate 1-phosphate [extracellular space] <=> D-Glucuronate 1-phosphate [periplasm]
   Genes: WP_038480504.1 or WP_038486002.1

65. D-glucuronat transport via diffusion (extracellular to periplasm) (GLCURtex)
   D-Glucuronate [extracellular space] <=> D-Glucuronate [periplasm]
   Genes: WP_038480504.1 or WP_038483911.1 or WP_038486002.1

66. L-glutamine transport via diffusion (extracellular to periplasm) (GLNtex)
   L-Glutamine [extracellular space] <=> L-Glutamine [periplasm]
   Genes: WP_038480504.1 or WP_038486002.1

67. L-glutamate transport via diffusion (extracellular to periplasm) (GLUtex)
   L-Glutamate [extracellular space] <=> L-Glutamate [periplasm]
   Genes: WP_038480504.1 or WP_038486002.1

68. Glycine betaine transport via diffusion (extracellular to periplasm) (GLYBtex)
   Glycine betaine [extracellular space] <=> Glycine betaine [periplasm]
   Genes: WP_038480504.1 or WP_038486002.1

69. Glycerol-2-phosphate transport via diffusion (extracellular to periplasm) (GLYC2Ptex)
   Glycerol 2-phosphate [extracellular space] <=> Glycerol 2-phosphate [periplasm]
   Genes: WP_038480504.1 or WP_038486002.1

70. Glycerol-3-phosphate transport via diffusion (extracellular to periplasm) (GLYC3Ptex)
   Glycerol 3-phosphate [extracellular space] <=> Glycerol 3-phosphate [periplasm]
   Genes: WP_038480504.1 or WP_038486002.1

71. Glycolate transport via diffusion (extracellular to periplasm) (GLYCLTtex)
   Glycolate [extracellular space] <=> Glycolate [periplasm]
   Genes: WP_038480504.1 or WP_038486002.1

72. Glycerol transport via diffusion (extracellular to periplasm) (GLYCtex)
   Glycerol [extracellular space] <=> Glycerol [periplasm]
   Genes: WP_038480504.1 or WP_038483911.1 or WP_038486002.1

73. Glycine transport via diffusion (extracellular to periplasm) (GLYtex)
   Glycine [extracellular space] <=> Glycine [periplasm]
   Genes: WP_038480504.1 or WP_038486002.1

74. Glutathione transport via diffusion (extracellular to periplasm) (GTHRDtex)
   Reduced glutathione [extracellular space] <=> Reduced glutathione [periplasm]
   Genes: WP_038480504.1 or WP_038486002.1

75. Hydrogen peroxide transport via diffusion (external) (H2O2tex)
   Hydrogen peroxide [extracellular space] <=> Hydrogen peroxide [periplasm]
   Genes: WP_038480504.1 or WP_038486002.1

76. H2O transport via diffusion (extracellular to periplasm) (H2Otex)
   H2O [extracellular space] <=> H2O [periplasm]
   Genes: WP_038480504.1 or WP_038483911.1 or WP_038486002.1 or WP_051626357.1 or WP_051626358.1 (can also be spontaneous)

77. H2s transport via diffusion (extracellular to periplasm) (H2Stex)
   Hydrogen sulfide [extracellular space] <=> Hydrogen sulfide [periplasm]
   Genes: WP_038480504.1 or WP_038486002.1

78. Hydrogen transport via diffusion (extracellular to periplasm) (H2tex)
   H2 [extracellular space] <=> H2 [periplasm]
   Genes: WP_038480504.1 or WP_038483911.1 or WP_038486002.1

79. 3-hydroxycinnamic acid transport via diffusion (extracellular to periplasm) (HCINNMtex)
   3-hydroxycinnamic acid [extracellular space] <=> 3-hydroxycinnamic acid [periplasm]
   Genes: WP_038480504.1 or WP_038486002.1

80. L-histidine transport via diffusion (extracellular to periplasm) (HIStex)
   L-Histidine [extracellular space] <=> L-Histidine [periplasm]
   Genes: WP_038480504.1 or WP_038486002.1

81. L-homoserine transport via diffusion (extracellular to periplasm) (HOMtex)
   L-Homoserine [extracellular space] <=> L-Homoserine [periplasm]
   Genes: WP_038480504.1 or WP_038486002.1

82. 3-(3-hydroxyphenyl)propionate transport via diffusion (extracellular to periplasm) (HPPPNtex)
   3-(3-hydroxy-phenyl)propionate [extracellular space] <=> 3-(3-hydroxy-phenyl)propionate [periplasm]
   Genes: WP_038480504.1 or WP_038486002.1

83. Proton transport via diffusion (extracellular to periplasm) (Htex)
   H+ [extracellular space] <=> H+ [periplasm]
   Genes: WP_038480504.1 or WP_038483911.1 or WP_038486002.1

84. Hexanoate transport via diffusion (extracellular to periplasm) (HXAtex)
   Hexanoate (n-C6:0) [extracellular space] <=> Hexanoate (n-C6:0) [periplasm]
   Genes: WP_038480504.1 or WP_038486002.1

85. Hypoxanthine transport via diffusion (extracellular to periplasm) (HYXNtex)
   Hypoxanthine [extracellular space] <=> Hypoxanthine [periplasm]
   Genes: WP_038480504.1 or WP_038483911.1 or WP_038486002.1

86. L-isoleucine transport via diffusion (extracellular to periplasm) (ILEtex)
   L-Isoleucine [extracellular space] <=> L-Isoleucine [periplasm]
   Genes: WP_038480504.1 or WP_038483911.1 or WP_038486002.1

87. Indole transport via diffusion (extracellular to periplasm) (INDOLEtex)
   Indole [extracellular space] <=> Indole [periplasm]
   Genes: WP_038480504.1 or WP_038486002.1

88. Inositol transport via diffusion (extracellular to periplasm) (INSTtex)
   Myo-Inositol [extracellular space] <=> Myo-Inositol [periplasm]
   Genes: WP_038480504.1 or WP_038486002.1

89. Potassium transport via diffusion (extracellular to periplasm) (Ktex)
   Potassium [extracellular space] <=> Potassium [periplasm]
   Genes: WP_038480504.1 or WP_038483911.1 or WP_038486002.1

90. L-alanyl-L-glutamate transport via diffusion (extracellular to periplasm) (LALALGLUtex)
   L-alanine-L-glutamate [extracellular space] <=> L-alanine-L-glutamate [periplasm]
   Genes: WP_038480504.1 or WP_038486002.1

91. Lactose transport via diffusion (extracellular to periplasm) (LCTStex)
   Lactose [extracellular space] <=> Lactose [periplasm]
   Genes: WP_038480504.1 or WP_038486002.1

92. L-leucine transport via diffusion (extracellular to periplasm) (LEUtex)
   L-Leucine [extracellular space] <=> L-Leucine [periplasm]
   Genes: WP_038480504.1 or WP_038483911.1 or WP_038486002.1

93. L-lysine transport via diffusion (extracellular to periplasm) (LYStex)
   L-Lysine [extracellular space] <=> L-Lysine [periplasm]
   Genes: WP_038480504.1 or WP_038483911.1 or WP_038486002.1

94. D-Malate transport via diffusion (extracellular to periplasm) (MALDtex)
   D-Malate [extracellular space] <=> D-Malate [periplasm]
   Genes: WP_038480504.1 or WP_038486002.1

95. Malate transport via diffusion (extracellular to periplasm) (MALtex)
   L-Malate [extracellular space] <=> L-Malate [periplasm]
   Genes: WP_038480504.1 or WP_038486002.1

96. Mannose 6-phosphate transport via diffusion (extracellular to periplasm) (MAN6Ptex)
   D-Mannose 6-phosphate [extracellular space] <=> D-Mannose 6-phosphate [periplasm]
   Genes: WP_038480504.1 or WP_038486002.1

97. Melibiose transport via diffusion (extracellular to periplasm) (MELIBtex)
   Melibiose [extracellular space] <=> Melibiose [periplasm]
   Genes: WP_038480504.1 or WP_038486002.1

98. Methanol transport via diffusion (extracellular to periplasm) (MEOHtex)
   Methanol [extracellular space] <=> Methanol [periplasm]
   Genes: WP_038480504.1 or WP_038483911.1 or WP_038486002.1

99. L-methionine transport via diffusion (extracellular to periplasm) (METtex)
   L-Methionine [extracellular space] <=> L-Methionine [periplasm]
   Genes: WP_038480504.1 or WP_038486002.1

100. Magnesium (Mg+2) transport via diffusion (extracellular to periplasm) (MG2tex)
   Magnesium [extracellular space] <=> Magnesium [periplasm]
   Genes: WP_038480504.1 or WP_038483911.1 or WP_038486002.1

101. Minocycline transport via diffusion (extracellular to periplasm) (MINCYCtex)
   Minocycline [extracellular space] <=> Minocycline [periplasm]
   Genes: WP_038480504.1 or WP_038486002.1

102. Molybdate transport via diffusion (extracellular to periplasm) (MOBDtex)
   Molybdate [extracellular space] <=> Molybdate [periplasm]
   Genes: WP_038480504.1 or WP_038483911.1 or WP_038486002.1

103. Nitrious oxide transport via diffusion (extracellular to periplasm) (N2Otex)
   Nitrous oxide [extracellular space] <=> Nitrous oxide [periplasm]
   Genes: WP_038480504.1 or WP_038486002.1

104. Nicotinic acid transport via diffusion (extracellular to periplasm) (NACtex)
   Nicotinate [extracellular space] <=> Nicotinate [periplasm]
   Genes: WP_038480504.1 or WP_038486002.1

105. Sodium transport via diffusion (extracellular to periplasm) (NAtex)
   Sodium [extracellular space] <=> Sodium [periplasm]
   Genes: WP_038480504.1 or WP_038483911.1 or WP_038486002.1

106. Ammonia transport via diffusion (extracellular to periplasm) (NH4tex)
   Ammonium [extracellular space] <=> Ammonium [periplasm]
   Genes: WP_038480504.1 or WP_038483911.1 or WP_038486002.1 (can also be spontaneous)

107. Nickel transport via diffusion (extracellular to periplasm) (NI2tex)
   Nickel [extracellular space] <=> Nickel [periplasm]
   Genes: WP_038480504.1 or WP_038483911.1 or WP_038486002.1

108. NMN transport via diffusion (extracellular to periplasm) (NMNtex)
   NMN [extracellular space] <=> NMN [periplasm]
   Genes: WP_038480504.1 or WP_038486002.1

109. Nitrite transport via diffusion (extracellular to periplasm) (NO2tex)
   Nitrite [extracellular space] <=> Nitrite [periplasm]
   Genes: WP_038480504.1 or WP_038483911.1 or WP_038486002.1

110. Nitrate transport via diffusion (extracellular to periplasm) (NO3tex)
   Nitrate [extracellular space] <=> Nitrate [periplasm]
   Genes: WP_038480504.1 or WP_038483911.1 or WP_038486002.1

111. Nitric oxide transport via diffusion (extracellular to periplasm) (NOtex)
   Nitric oxide [extracellular space] <=> Nitric oxide [periplasm]
   Genes: WP_038480504.1 or WP_038486002.1

112. Oxygen transport via diffusion (extracellular to periplasm) (O2tex)
   O2 [extracellular space] <=> O2 [periplasm]
   Genes: WP_038480504.1 or WP_038486002.1

113. Octanoate transport via diffusion (extracellular to periplasm) (OCTAtex)
   Octanoate (n-C8:0) [extracellular space] <=> Octanoate (n-C8:0) [periplasm]
   Genes: WP_038480504.1 or WP_038486002.1

114. Ornithine transport via diffusion (extracellular to periplasm) (ORNtex)
   Ornithine [extracellular space] <=> Ornithine [periplasm]
   Genes: WP_038480504.1 or WP_038486002.1

115. Phenethylacetaldehyde transport via diffusion (extracellular to periplasm) (PACALDtex)
   Phenylacetaldehyde [extracellular space] <=> Phenylacetaldehyde [periplasm]
   Genes: WP_038480504.1 or WP_038486002.1

116. Phosphate transport via diffusion (extracellular to periplasm) (PItex)
   Phosphate [extracellular space] <=> Phosphate [periplasm]
   Genes: WP_038480504.1 or WP_038483911.1 or WP_038486002.1

117. Propionate transport via diffusion (PPAtex)
   Propionate (n-C3:0) [extracellular space] <=> Propionate (n-C3:0) [periplasm]
   Genes: WP_038480504.1 or WP_038483911.1 or WP_038486002.1

118. L-Prolinylglycine transport via diffusion (extracellular to periplasm) (PROGLYtex)
   L-Prolinylglycine [extracellular space] <=> L-Prolinylglycine [periplasm]
   Genes: WP_038480504.1 or WP_038486002.1

119. L-proline transport via diffusion (extracellular to periplasm) (PROtex)
   L-Proline [extracellular space] <=> L-Proline [periplasm]
   Genes: WP_038480504.1 or WP_038486002.1

120. Putrescine transport via diffusion (extracellular to periplasm) (PTRCtex)
   Putrescine [extracellular space] <=> Putrescine [periplasm]
   Genes: WP_038480504.1 or WP_038486002.1

121. Pyridoxamine transport via diffusion (extracellular) (PYDAMtex)
   Pyridoxamine [extracellular space] <=> Pyridoxamine [periplasm]
   Genes: WP_038480504.1 or WP_038486002.1

122. Pyridoxine transport via diffusion (extracellular) (PYDXNtex)
   Pyridoxine [extracellular space] <=> Pyridoxine [periplasm]
   Genes: WP_038480504.1 or WP_038486002.1

123. Pyruvate transport via diffusion (extracellular to periplasm) (PYRtex)
   Pyruvate [extracellular space] <=> Pyruvate [periplasm]
   Genes: WP_038480504.1 or WP_038483911.1 or WP_038486002.1

124. Quinate transport via diffusion (extracellular to periplasm) (QUIN2tex)
   Quinate [extracellular space] <=> Quinate [periplasm]
   Genes: WP_038480504.1 or WP_038486002.1

125. Raffinose transport transport via diffusion extracellular to periplasm (RAFFtex)
   Raffinose [extracellular space] <=> Raffinose [periplasm]
   Genes: WP_038480504.1 or WP_038486002.1 or WP_038486062.1

126. Ribose transport via diffusion (extracellular to periplasm) (RIBtex)
   D-Ribose [extracellular space] <=> D-Ribose [periplasm]
   Genes: WP_038480504.1 or WP_038486002.1

127. L-serine transport via diffusion (extracellular to periplasm) (SERtex)
   L-Serine [extracellular space] <=> L-Serine [periplasm]
   Genes: WP_038480504.1 or WP_038486002.1

128. Sulfite transport via diffusion (extracellular to periplasm) (SO3tex)
   Sulfite [extracellular space] <=> Sulfite [periplasm]
   Genes: WP_038480504.1 or WP_038483911.1 or WP_038486002.1

129. Sulfate transport via diffusion (extracellular to periplasm) (SO4tex)
   Sulfate [extracellular space] <=> Sulfate [periplasm]
   Genes: WP_038480504.1 or WP_038483911.1 or WP_038486002.1

130. Spermidine transport via diffusion (extracellular to periplasm) (SPMDtex)
   Spermidine [extracellular space] <=> Spermidine [periplasm]
   Genes: WP_038480504.1 or WP_038486002.1

131. Succinate transport via diffusion (extracellular to periplasm) (SUCCtex)
   Succinate [extracellular space] <=> Succinate [periplasm]
   Genes: WP_038480504.1 or WP_038486002.1

132. Sucrose transport transport via diffusion (extracellular to periplasm) (SUCRtex)
   Sucrose [extracellular space] <=> Sucrose [periplasm]
   Genes: WP_038480504.1 or WP_038483267.1 or WP_038486002.1

133. Sucrose transport via permease (SUCtpp)
   Sucrose [periplasm] => Sucrose [cytosol]

134. D-tartrate transport via diffusion (extracellular to periplasm) (TARTRDtex)
   D-tartrate [extracellular space] <=> D-tartrate [periplasm]
   Genes: WP_038480504.1 or WP_038486002.1

135. Taurine transport via diffusion (extracellular to periplasm) (TAURtex)
   Taurine [extracellular space] <=> Taurine [periplasm]
   Genes: WP_038480504.1 or WP_038483911.1 or WP_038486002.1

136. Tetrathionate transport via diffusion extracellular to periplasm (TETtex)
   Tetrathionate [extracellular space] <=> Tetrathionate [periplasm]
   Genes: WP_038480504.1 or WP_038486002.1

137. Thymidine transport via diffusion (extracellular to periplasm) (THMDtex)
   Thymidine [extracellular space] <=> Thymidine [periplasm]
   Genes: WP_038480504.1 or WP_038486002.1

138. Thiamine transport via diffusion (extracellular to periplasm) (THMtex)
   Thiamin [extracellular space] <=> Thiamin [periplasm]
   Genes: WP_038480504.1 or WP_038486002.1

139. L-threonine transport via diffusion (extracellular to periplasm) (THRtex)
   L-Threonine [extracellular space] <=> L-Threonine [periplasm]
   Genes: WP_038480504.1 or WP_038486002.1

140. Trimethylamine N-oxide transport via diffusion (extracellular to periplasm) (TMAOtex)
   Trimethylamine N-oxide [extracellular space] <=> Trimethylamine N-oxide [periplasm]
   Genes: WP_038480504.1 or WP_038486002.1

141. Trimethylamine transport via diffusion (extracellular to periplasm) (TMAtex)
   Trimethylamine [extracellular space] <=> Trimethylamine [periplasm]
   Genes: WP_038480504.1 or WP_038486002.1

142. Trehalose transport via diffusion (extracellular to periplasm) (TREtex)
   Trehalose [extracellular space] <=> Trehalose [periplasm]
   Genes: WP_038480504.1 or WP_038486002.1

143. Thiosulfate transport via diffusion (extracellular to periplasm) (TSULtex)
   Thiosulfate [extracellular space] <=> Thiosulfate [periplasm]
   Genes: WP_038480504.1 or WP_038483911.1 or WP_038486002.1

144. Tetracycline transport via diffusion (extracellular to periplasm) (TTRCYCtex)
   Tetracycline [extracellular space] <=> Tetracycline [periplasm]
   Genes: WP_038480504.1 or WP_038486002.1

145. Tyramine transport via diffusion (extracellular to periplasm) (TYMtex)
   Tyramine [extracellular space] <=> Tyramine [periplasm]
   Genes: WP_038480504.1 or WP_038486002.1

146. L-tyrosine transport via diffusion (extracellular to periplasm) (TYRtex)
   L-Tyrosine [extracellular space] <=> L-Tyrosine [periplasm]
   Genes: WP_038480504.1 or WP_038486002.1

147. Urea transport via diffusion (extracellular to periplasm) (UREAtex)
   Urea [extracellular space] <=> Urea [periplasm]
   Genes: WP_038480504.1 or WP_038486002.1

148. L-valine transport via diffusion (extracellular to periplasm) (VALtex)
   L-Valine [extracellular space] <=> L-Valine [periplasm]
   Genes: WP_038480504.1 or WP_038483911.1 or WP_038486002.1

149. Xanthine transport via diffusion (extracellular to periplasm) (XANtex)
   Xanthine [extracellular space] <=> Xanthine [periplasm]
   Genes: WP_038480504.1 or WP_038486002.1

150. Xanthosine transport via diffusion (extracellular to periplasm) (XTSNtex)
   Xanthosine [extracellular space] <=> Xanthosine [periplasm]
   Genes: WP_038480504.1 or WP_038486002.1

151. L-xylulose transport via diffusion (extracellular to periplasm) (XYLUtex)
   L-Xylulose [extracellular space] <=> L-Xylulose [periplasm]
   Genes: WP_038480504.1 or WP_038486002.1

152. Zinc (Zn+2) transport via diffusion (extracellular to periplasm) (Zn2tex)
   Zinc [extracellular space] <=> Zinc [periplasm]
   Genes: WP_038480504.1 or WP_038483911.1 or WP_038486002.1

Genes: WP_038480504.1, WP_038486002.1, WP_038486062.1, WP_038483911.1, WP_051626357.1, WP_051626358.1, WP_038483267.1